Glycerolipid metabolism in an organism or community that the file does not name
Subsystem of 1496.5997.PATRIC.KEGGprot.bhi (csbl/cdifficile_diet_interactions), a genome-scale metabolic model of an organism or community that the file does not name. It holds 7 reactions and 13 genes.
The model file names no subsystems; reactions are grouped by the subsystem or pathway that their identifiers have in BiGG, VMH, KEGG or MetaCyc, so a group may be only a fragment of its pathway.
Identifiers like cdf:CD630_22060 are KEGG genes, often of other species, which seem to stand in for this genome's matching genes.

- H2O + NAD + D-Glyceraldehyde -> Glycerate + NADH + 2 H+ in the cytosol. D-Glyceraldehyde:Nad+ Oxidoreductase (EC 1.2.1.3), encoded by cdf:CD630_22060.
- Glyceride + H2O <-> Carboxylic acid + H+ + Glycerol in the cytosol. Monoacylglycerol Acylhydrolase (EC 3.1.1.23, 3.1.1.79), encoded by pob:LPB03_09055.
- Glycerol + ATP <-> Glycerol-3-phosphate + ADP + H+ in the cytosol. ATP:glycerol 3-phosphotransferase (EC 2.7.1.30), encoded by cdf:CD630_07410 or cdc:CD196_1250.
- Triglyceride + CoA <-> Acyl-CoA + 1,2-Diacyl-sn-glycerol in the cytosol. Acyl-Coa:1,2-Diacyl-Sn-Glycerol O-Acyltransferase (EC 2.3.1.20), encoded by sals:SLNWT_5536.
- 1,2-Diacyl-sn-glycerol + ATP <-> 1,2-diacyl-sn-glycerol 3-phosphate + ADP + H+ in the cytosol. ATP:1,2-diacylglycerol 3-phosphotransferase (EC 2.7.1.107), encoded by cdf:CD630_24390 or pdc:CDIF630_02283 or apr:Apre_0330.
- UDP-glucose + 1,2-Diacyl-sn-glycerol <-> Glcbeta1->3acyl2Gro + UDP in the cytosol. UDPglucose:1,2-diacylglycerol 3-D-glucosyltransferase (EC 2.4.1.157, 2.4.1.336), encoded by mpz:Marpi_0366 or tur:AT726_09390 or cdf:CD630_00190 or cdc:CD196_1208 or tnr:Thena_0183.
- UDP-glucose + Glcbeta1->3acyl2Gro <-> Diglucosyl-diacylglycerol + UDP in the cytosol. Diglucosyl diacylglycerol synthase (EC 2.4.1.-, 2.4.1.315), encoded by tur:AT726_09390 or cdf:CD630_00190 or cdc:CD196_1208.